Phycisphaera-mikurensis (paromita98/RECONSTRUCTION-OF-GENOME-SCALE-METABOLIC-MODEL): 2,5-dichlorotoluene degradation
Organism: Phycisphaera mikurensis
4 reactions.

- H+ + O2 + NADH + Trichlorobenzene A => NAD + 3,4,6-Trichloro-cis-1,2-dihydroxycyclohexa-3,5-diene in the cytosol. rxn04646 (EC 1.14.12.26), no gene assigned. KEGG R06831; MetaNetX MNXR110576.
- H+ + O2 + NADH + Chlorobenzene => NAD + 3-Chloro-cis-1,2-dihydroxycyclohexa-3,5-diene in the cytosol. rxn04671 (EC 1.14.12.26), no gene assigned. KEGG R06856; MetaNetX MNXR110595.
- H+ + O2 + NADH + 1,3-Dichlorobenzene => NAD + (1R,2S)-3,5-dichlorocyclohexa-3,5-diene-1,2-diol in the cytosol. RXN-9853 (EC 1.14.12.26), no gene assigned.
- H+ + O2 + NADH + o-Dichlorobenzene => NAD + (1R,2S)-3,4-dichlorocyclohexa-3,5-diene-1,2-diol in the cytosol. RXN-9878 (EC 1.14.12.26), no gene assigned.